Teichoic acid biosynthesis - Enterobacter hormaechei subsp. hoffmannii ECNIH3
KEGG pathway ecla00552
Organism: Enterobacter hormaechei subsp. hoffmannii ECNIH3 (Prokaryotes > Bacteria > Enterobacteria > Enterobacter)
Genes are placed on KEGG's reference pathway by orthology. The organism may not use every step.
Class: Metabolism > Glycan biosynthesis and metabolism

Teichoic acids (TAs) are a class of cell surface glycopolymers found in the cell wall of Gram-positive bacteria. They are anionic polymers consisting of glycerol phosphate (GroP) or ribitol phosphate (RboP) repeat units linked by phosphodiester bonds. There are two types of teichoic acids: wall teichoic acid (WTA), which is attached to peptidoglycan by a disaccharide linkage unit, and lipoteichoic acid (LTA), which is attached to the plasma membrane by the Glc-DAG anchor. The repat units of both WTA and LTA may further be modified by glycosyl residues and/or D-alanine esters, generating structural variations.

Reactions:
  di-trans,poly-cis-Undecaprenyl diphosphate => di-trans,poly-cis-Undecaprenyl phosphate. di-trans,poly-cis-Undecaprenyl diphosphate + H2O <=> di-trans,poly-cis-Undecaprenyl phosphate + Orthophosphate (R05627, EC 3.6.1.27). Catalysed by undecaprenyl-diphosphatase: ECNIH3_18740; undecaprenyl-diphosphatase: ECNIH3_07020.
  UDP-N-acetyl-D-glucosamine + di-trans,poly-cis-Undecaprenyl phosphate => N-Acetyl-alpha-D-glucosaminyl-diphospho-ditrans,octacis-undecaprenol. UDP-N-acetyl-D-glucosamine + di-trans,poly-cis-Undecaprenyl phosphate <=> N-Acetyl-alpha-D-glucosaminyl-diphospho-ditrans,octacis-undecaprenol + UMP (R12859, EC 2.7.8.33). Catalysed by UDP-GlcNAc:undecaprenyl-phosphate/decaprenyl-phosphate GlcNAc-1-phosphate transferase: ECNIH3_00990.
